Cell wall in an organism or community that the file does not name
Subsystem of AA3 (Toepfer-Lab/C7-maize-syncom), a genome-scale metabolic model of an organism or community that the file does not name. It holds 8 reactions and 2 genes.
The model file names no subsystems; reactions are grouped by the subsystem or pathway that their identifiers have in BiGG, VMH, KEGG or MetaCyc, so a group may be only a fragment of its pathway.

reaction | equation | compartment | EC | gene rule | PMID
Lipoteichoic acid synthesis  n24   linked  glucose substituted | CDPglycerol + 0.000416667 Diglucosyl 1 2 diacylglycerol + UDPglucose → CMP + 2 H+ + 0.000416667 Lipoteichoic acid n24 linked glucose substituted + UDP | cytosol | - | - | -
Lipoteichoic acid synthesis  n24   linked  N acetylglucosamine substituted | CDPglycerol + 0.000416667 Diglucosyl 1 2 diacylglycerol + UDP-N-acetyl-D-glucosamine → CMP + 2 H+ + 0.000416667 Lipoteichoic acid n24 linked N acetyl D glucosamine + UDP | cytosol | - | - | -
Lipoteichoic acid synthesis  n24   unliked  D alanine substituted | D-Alanine + ATP + CDPglycerol + 0.000416667 Diglucosyl 1 2 diacylglycerol + H2O → AMP + CMP + 2 H+ + 0.000416667 Lipoteichoic acid n24 linked D alanine substituted + Diphosphate | cytosol | - | - | -
Lipoteichoic acid synthesis  n24   linked  unsubstituted | CDPglycerol + 0.000416667 Diglucosyl 1 2 diacylglycerol → CMP + H+ + 0.000416667 Lipoteichoic acid n24 linked unsubstituted | cytosol | - | - | -
Peptidoglycan subunit synthesis | Undecaprenyl-diphospho-N-acetylmuramoyl-(N-acetylglucosamine)-L-ala-D-glu-meso-2,6-diaminopimeloyl-D-ala-D-ala → H+ + Peptidoglycan subunit of Bacillus subtilis + Undecaprenyl diphosphate | cytosol | - | - | -
Glycerol teichoic acid  n45   unlinked  unsubstituted | 45 CDPglycerol + UDP-N-acetyl-D-glucosamine + UDP-N-acetyl-D-mannosamine → 45 CMP + Glycerol teichoic acid n45 unlinked unsubstituted + 46 H+ + UDP + UMP | cytosol | - | WP_079235715.1 and WP_079238842.1 | -
Glycerol teichoic acid  n45   unlinked  D ala substituted | 45 D-Alanine + 45 ATP + 45 CDPglycerol + 45 H2O + UDP-N-acetyl-D-glucosamine + UDP-N-acetyl-D-mannosamine → 45 AMP + 45 CMP + Glycerol teichoic acid n45 unlinked D ala substituted + 91 H+ + 45 Diphosphate + UDP + UMP | cytosol | - | WP_079235715.1 and WP_079238842.1 | -
Glycerol teichoic acid  n45   unlinked  glucose substituted | 45 CDPglycerol + H2O + UDP-N-acetyl-D-glucosamine + UDP-N-acetyl-D-mannosamine + 45 UDPglucose → 45 CMP + Glycerol teichoic acid n45 unlinked glucose substituted + 91 H+ + 46 UDP + UMP | cytosol | - | WP_079235715.1 and WP_079238842.1 | -

Genes: WP_079235715.1, WP_079238842.1